KBase model GCF_000723165.1: Alternate Carbon Metabolism
Organism: Janthinobacterium agaricidamnosum NBRC 102515 = DSM 9628
4 reactions and 8 genes.
The model file names no subsystems; reactions are grouped by the subsystem or pathway that their identifiers have in BiGG, VMH, KEGG or MetaCyc, so a group may be only a fragment of its pathway.

1. Lactose galactohydrolase, EC 3.2.1.108, 3.2.1.23
   H2O + LACT ⇌ D-Glucose + Galactose  (cytosol)
   Genes: GJA_RS10915 and GJA_RS10905 and GJA_RS26135 and GJA_RS02795 and GJA_RS19645

2. Glycolate oxidase
   Glycolate + Ubiquinone-8 ⇌ Glyoxalate + Ubiquinol-8  (cytosol)
   Genes: GJA_RS21110 and GJA_RS21105 and GJA_RS21100

3. Glycolate oxidase
   Glycolate + Menaquinone 8 → Glyoxalate + Menaquinol 8  (cytosol)
   Genes: GJA_RS21100 and GJA_RS21105 and GJA_RS21110

4. Glycolate oxidase
   Glycolate + 2-Demethylmenaquinone 8 → Glyoxalate + 2-Demethylmenaquinol 8  (cytosol)
   Genes: GJA_RS21110 and GJA_RS21105 and GJA_RS21100

Genes: GJA_RS10915, GJA_RS10905, GJA_RS26135, GJA_RS02795, GJA_RS19645, GJA_RS21110, GJA_RS21105, GJA_RS21100